One subsystem of Path2Models BMID000000142167, a genome-scale metabolic model of Crinalium epipsammum PCC 9333: 1 reaction and 2 genes.
The model assigns no subsystems; reactions are grouped by the KEGG pathway of their KEGG reaction, so a group may be only a fragment of its pathway. Arrows are two-way because the pipeline did not curate directions.

1. ATP:D-glucose 6-phosphotransferase, EC 2.7.1.1, 2.7.1.2
   H(+) + beta-D-glucose 6-phosphate(2-) + ADP <-> ATP + D-glucopyranose  (intracellular)
   Genes: Cri9333_3389 or Cri9333_3715

Subsystem: Butirosin and neomycin biosynthesis